One subsystem of SRR9220275.asm1 (Gibbons-Lab/2021_microbiome_course_data), a genome-scale metabolic model of an organism or community that the file does not name: 3 reactions and 2 genes.
The model file names no subsystems; reactions are grouped by the subsystem or pathway that their identifiers have in BiGG, VMH, KEGG or MetaCyc, so a group may be only a fragment of its pathway.

1. Aminoacetaldehyde oxidation
   Aminoacetaldehyde + H2O + NAD+ <=> Glycine + 2 H+ + NADH  (cytosol)
   Genes: k141_43_72
   MetaNetX MNXR95752

2. Adenosine 5'-phosphosulfate reductase;, EC 1.8.4.10
   Adenosine 5'-phosphosulfate + Reduced thioredoxin => AMP + 2 H+ + Sulfite + Oxidized thioredoxin  (cytosol)
   Genes: k141_26_21
   KEGG R07176; MetaNetX MNXR95901

3. Metanesulfonate reductase  NADPH2, EC 1.8.2.2
   Methanethiol + 3 H2O + 3 NADP+ <=> 4 H+ + Methanesulfonate + 3 NADPH  (cytosol)
   MetaNetX MNXR101743

Subsystem: Sulfur metabolism